Path2Models BMID000000140856: Phosphonate and phosphinate metabolism
Organism: Shewanella baltica (strain OS195)
1 reaction and 1 gene.
The model assigns no subsystems; reactions are grouped by the KEGG pathway of their KEGG reaction, so a group may be only a fragment of its pathway. Arrows are two-way because the pipeline did not curate directions.

1. Phosphonoacetate phosphonohydrolase, EC 3.11.1.2
   H2O + hydrogen phosphonatoacetate(2-) <-> H(+) + acetate + phosphate  (intracellular)
   Genes: Sbal195_1421